Histidine Biosynthesis (SMP0395077)

Organism: Acinetobacter johnsonii SH046
Category: Metabolite Pathway / Metabolic
Propagated by homology from SMP0000830

Summary
Histidine biosynthesis starts with a product of PRPP biosynthesis pathway, phosphoribosyl pyrophosphate which interacts with a hydrogen ion through an ATP phosphoribosyltransferase resulting in an pyrophosphate and a phosphoribosyl-ATP. The phosphoribosyl-ATP interacts with water through a phosphoribosyl-AMP cyclohydrolase / phosphoribosyl-ATP pyrophosphatase resulting in the release of pyrophosphate, hydrogen ion and a phosphoribosyl-AMP. The same enzyme proceeds to interact with phosphoribosyl-AMP and water resulting in a 1-(5'-Phosphoribosyl)-5-amino-4-imidazolecarboxamide. The product is then isomerized by a N-(5'-phospho-L-ribosyl-formimino)-5-amino-1-(5'-phosphoribosyl)-4-imidazolecarboxamide isomerase resulting in a PhosphoribosylformiminoAICAR-phosphate, which reacts with L-glutamine through an imidazole glycerol phosphate synthase resulting in a L-glutamic acid, hydrogen ion, 5-aminoimidazole-4-carboxamide and a D-erythro-imidazole-glycerol-phosphate. D-erythro-imidazole-glycerol-phosphate reacts with a imidazoleglycerol-phosphate dehydratase / histidinol-phosphatase, dehydrating the compound and resulting in a imidazole acetol-phosphate. Next, imidazole acetol-phosphate reacts with L-glutamic acid through a histidinol-phosphate aminotransferase, releasing oxoglutaric acid and L-histidinol-phosphate. The latter compound interacts with water and a imidazoleglycerol-phosphate dehydratase / histidinol-phosphatase resulting in L-histidinol and phosphate. L-histidinol interacts with a NAD-driven histidinol dehydrogenase resulting in a Histidinal. Histidinal in turn reacts with water in a NAD driven histidinal dehydrogenase resulting in L-Histidine. L-Histidine then represses ATP phosphoribosyltransferase, regulation its own biosynthesis.